One subsystem of Pseudomonas_fluorescens_SBW25_SEED_model (auz107/DS_Lab), a genome-scale metabolic model of Pseudomonas fluorescens: 3 reactions and 3 genes.
The model file names no subsystems; reactions are grouped by the subsystem or pathway that their identifiers have in BiGG, VMH, KEGG or MetaCyc, so a group may be only a fragment of its pathway.

reaction | equation | compartment | EC | gene rule | PMID
L-Glutamate racemase | L-Glutamate <=> D-Glutamate | cytosol_0 | 5.1.1.3 | kb|g.392.peg.6029 | -
UDP-N-acetylmuramoyl-L-alanine:D-glutamate ligase(ADP-forming) | D-Glutamate + ATP + UDP-N-acetylmuramoyl-L-alanine => ADP + UDP-N-acetylmuramoyl-L-alanyl-D-glutamate + H+ + Phosphate | cytosol_0 | 6.3.2.9 | kb|g.392.peg.179 | -
UDP-N-acetylmuramate:L-alanine ligase (ADP-forming) | L-Alanine + ATP + UDP-MurNAc => ADP + H+ + UDP-N-acetylmuramoyl-L-alanine + Phosphate | cytosol_0 | 6.3.2.8 | kb|g.392.peg.837 | -

Subsystem: D-Glutamine and D-glutamate metabolism